Alanine, aspartate and glutamate metabolism in an organism or community that the file does not name
Subsystem of bin31.mdl (vicru93/Community-scale-metabolic-modelling-in-AD), a genome-scale metabolic model of an organism or community that the file does not name. It holds 15 reactions and 40 genes.
The model file names no subsystems; reactions are grouped by the subsystem or pathway that their identifiers have in BiGG, VMH, KEGG or MetaCyc, so a group may be only a fragment of its pathway.

1. Carbon-dioxide:ammonia ligase (ADP-forming,carbamate-phosphorylating) (rxn00113_c0), EC 6.3.4.16
   H2O + 2 ATP + CO2 + NH3 -> 2 ADP + Phosphate + 3 H+ + Carbamoylphosphate  (cytosol)
   Genes: bin31_SPAdes_re-assembly_contigs.fa_assembly.RAST.CDS.969_mRNA and bin31_SPAdes_re-assembly_contigs.fa_assembly.RAST.CDS.969

2. (S)-1-pyrroline-5-carboxylate:NADP+ oxidoreductase (rxn00504_c0), EC 1.5.1.12
   2 H2O + NADP + 1-Pyrroline-5-carboxylate <-> NADPH + L-Glutamate + H+  (cytosol)
   Genes: bin31_SPAdes_re-assembly_contigs.fa_assembly.RAST.CDS.1840

3. L-Alanine:2-oxoglutarate aminotransferase (rxn00191_c0), EC 2.6.1.2
   2-Oxoglutarate + L-Alanine <-> Pyruvate + L-Glutamate  (cytosol)
   Genes: bin31_SPAdes_re-assembly_contigs.fa_assembly.RAST.CDS.955_mRNA and bin31_SPAdes_re-assembly_contigs.fa_assembly.RAST.CDS.955

4. L-glutamine:D-fructose-6-phosphate isomerase (deaminating) (rxn00555_c0), EC 2.6.1.16
   L-Glutamine + D-fructose-6-phosphate <-> L-Glutamate + D-Glucosamine phosphate  (cytosol)
   Genes: bin31_SPAdes_re-assembly_contigs.fa_assembly.RAST.CDS.223 and bin31_SPAdes_re-assembly_contigs.fa_assembly.RAST.CDS.223_mRNA

5. L-Glutamate:ammonia ligase (ADP-forming) (rxn00187_c0), EC 6.3.1.2
   ATP + NH3 + L-Glutamate -> ADP + Phosphate + L-Glutamine + H+  (cytosol)
   Genes: (bin31_SPAdes_re-assembly_contigs.fa_assembly.RAST.CDS.954_mRNA and bin31_SPAdes_re-assembly_contigs.fa_assembly.RAST.CDS.954) or (bin31_SPAdes_re-assembly_contigs.fa_assembly.RAST.CDS.1462 and bin31_SPAdes_re-assembly_contigs.fa_assembly.RAST.CDS.1462_mRNA)

6. L-Glutamine amidohydrolase (rxn00189_c0), EC 6.3.5.4, 3.5.1.38, 6.3.5.5, 3.5.1.2
   H2O + L-Glutamine -> NH3 + L-Glutamate  (cytosol)
   Genes: bin31_SPAdes_re-assembly_contigs.fa_assembly.RAST.CDS.2128 and bin31_SPAdes_re-assembly_contigs.fa_assembly.RAST.CDS.2127 and bin31_SPAdes_re-assembly_contigs.fa_assembly.RAST.CDS.2128_mRNA and bin31_SPAdes_re-assembly_contigs.fa_assembly.RAST.CDS.2127_mRNA and bin31_SPAdes_re-assembly_contigs.fa_assembly.RAST.CDS.1498

7. L-Glutamate:NADP+ oxidoreductase (deaminating) (rxn00184_c0), EC 1.4.1.3, 1.4.1.4
   H2O + NADP + L-Glutamate <-> NADPH + NH3 + 2-Oxoglutarate + H+  (cytosol)
   Genes: (bin31_SPAdes_re-assembly_contigs.fa_assembly.RAST.CDS.1965 and bin31_SPAdes_re-assembly_contigs.fa_assembly.RAST.CDS.1965_mRNA) or (bin31_SPAdes_re-assembly_contigs.fa_assembly.RAST.CDS.2258_mRNA and bin31_SPAdes_re-assembly_contigs.fa_assembly.RAST.CDS.2258) or (bin31_SPAdes_re-assembly_contigs.fa_assembly.RAST.CDS.2257_mRNA and bin31_SPAdes_re-assembly_contigs.fa_assembly.RAST.CDS.2257 and bin31_SPAdes_re-assembly_contigs.fa_assembly.RAST.CDS.1531_mRNA and bin31_SPAdes_re-assembly_contigs.fa_assembly.RAST.CDS.1531)

8. L-Aspartate:2-oxoglutarate aminotransferase (rxn00260_c0), EC 2.6.1.1
   2-Oxoglutarate + L-Aspartate <-> L-Glutamate + Oxaloacetate  (cytosol)
   Genes: bin31_SPAdes_re-assembly_contigs.fa_assembly.RAST.CDS.1733_mRNA and bin31_SPAdes_re-assembly_contigs.fa_assembly.RAST.CDS.1733

9. L-Glutamate:NADP+ oxidoreductase (transaminating) (rxn00085_c0), EC 1.4.1.13
   NADP + 2 L-Glutamate <-> NADPH + 2-Oxoglutarate + L-Glutamine + H+  (cytosol)
   Genes: bin31_SPAdes_re-assembly_contigs.fa_assembly.RAST.CDS.2257 and bin31_SPAdes_re-assembly_contigs.fa_assembly.RAST.CDS.2258 and bin31_SPAdes_re-assembly_contigs.fa_assembly.RAST.CDS.1531_mRNA and bin31_SPAdes_re-assembly_contigs.fa_assembly.RAST.CDS.1531 and bin31_SPAdes_re-assembly_contigs.fa_assembly.RAST.CDS.2257_mRNA and bin31_SPAdes_re-assembly_contigs.fa_assembly.RAST.CDS.2258_mRNA

10. L-Aspartic acid:oxygen oxidoreductase (deaminating) (rxn00262_c0), EC 1.4.3.2, 1.4.3.16
   H2O + O2 + L-Aspartate -> NH3 + H2O2 + Oxaloacetate  (cytosol)
   Genes: bin31_SPAdes_re-assembly_contigs.fa_assembly.RAST.CDS.813_mRNA and bin31_SPAdes_re-assembly_contigs.fa_assembly.RAST.CDS.813

11. 2-(Nomega-L-arginino)succinate arginine-lyase (fumarate-forming) (rxn00802_c0), EC 4.3.2.1
   L-Argininosuccinate <-> L-Arginine + Fumarate  (cytosol)
   Genes: bin31_SPAdes_re-assembly_contigs.fa_assembly.RAST.CDS.666 and bin31_SPAdes_re-assembly_contigs.fa_assembly.RAST.CDS.666_mRNA

12. L-Aspartate:ammonia ligase (AMP-forming) (rxn00340_c0), EC 6.3.1.1, 6.3.5.4
   ATP + NH3 + L-Aspartate -> PPi + AMP + 2 H+ + L-Asparagine  (cytosol)
   Genes: bin31_SPAdes_re-assembly_contigs.fa_assembly.RAST.CDS.1203_mRNA and bin31_SPAdes_re-assembly_contigs.fa_assembly.RAST.CDS.1203

13. L-Asparagine amidohydrolase (rxn00342_c0), EC 3.5.1.38, 3.5.1.1
   H2O + L-Asparagine -> NH3 + L-Aspartate  (cytosol)
   Genes: (bin31_SPAdes_re-assembly_contigs.fa_assembly.RAST.CDS.805_mRNA and bin31_SPAdes_re-assembly_contigs.fa_assembly.RAST.CDS.805) or (bin31_SPAdes_re-assembly_contigs.fa_assembly.RAST.CDS.747 and bin31_SPAdes_re-assembly_contigs.fa_assembly.RAST.CDS.747_mRNA)

14. aspartate racemase (rxn00348_c0), EC 5.1.1.13
   L-Aspartate <-> D-Aspartate  (cytosol)
   Genes: bin31_SPAdes_re-assembly_contigs.fa_assembly.RAST.CDS.1684_mRNA and bin31_SPAdes_re-assembly_contigs.fa_assembly.RAST.CDS.1684

15. L-Citrulline:L-aspartate ligase (AMP-forming) (rxn01434_c0), EC 6.3.4.5
   ATP + L-Aspartate + Citrulline -> PPi + AMP + 2 H+ + L-Argininosuccinate  (cytosol)
   Genes: bin31_SPAdes_re-assembly_contigs.fa_assembly.RAST.CDS.672 and bin31_SPAdes_re-assembly_contigs.fa_assembly.RAST.CDS.672_mRNA